EhepatopenaeiTH1 (maureencarey/paradigm): Folate biosynthesis
Organism: an organism or community that the file does not name
3 reactions and 1 gene.
The model file names no subsystems; reactions are grouped by the subsystem or pathway that their identifiers have in BiGG, VMH, KEGG or MetaCyc, so a group may be only a fragment of its pathway.

reaction | equation | compartment | EC | gene rule | PMID
Dihydrofolate:NAD+ oxidoreductase | Folate + H+ + NADH → 7,8-Dihydrofolate + NAD+ | cytosol | 1.5.1.3 | EHP00_1098-t39_1-p1 | -
5,6,7,8-Tetrahydrofolate:NAD+ oxidoreductase | Folate + 2 H+ + 2 NADH → 2 NAD+ + 5,6,7,8-Tetrahydrofolate | cytosol | 1.5.1.3 | EHP00_1098-t39_1-p1 | -
5,6,7,8-Tetrahydrofolate:NADP+ oxidoreductase | Folate + 2 H+ + 2 NADPH → 2 NADP+ + 5,6,7,8-Tetrahydrofolate | cytosol | 1.5.1.3 | EHP00_1098-t39_1-p1 | -